Bacterial secretion system - Acidovorax sp. FHTAMBA
KEGG pathway acix03070
Organism: Acidovorax sp. FHTAMBA (Prokaryotes > Bacteria > Betaproteobacteria > Acidovorax)
Derived from the reference map by orthology, which does not show that the pathway is active here.
Only part of this genome's gene assignments is listed here.
Class: Environmental Information Processing > Membrane transport

Gram-negative bacteria secrete a wide range of proteins whose functions include biogenesis of organelles, such as pilli and flagella, nutrient acquisition, virulence, and efflux of drugs and other toxins. Six distinct secretion systems have been shown to mediate protein export through the inner and outer membranes of Gram-negative bacteria. These pathways are highly conserved throughout the Gram-negative bacterial species. In Gram-positive bacteria, secreted proteins are commonly translocated across the single membrane by the Sec pathway or the two-arginine (Tat) pathway.

Genes
* gspF (AAFF19_19340): general secretion pathway protein F [K02455]
* gspG (AAFF19_04495): general secretion pathway protein G [K02456]
* gspG (AAFF19_05180): general secretion pathway protein G [K02456]
* gspK (AAFF19_05160): general secretion pathway protein K [K02460]
* secF (AAFF19_00265): preprotein translocase subunit SecF [K03074]
* secG (AAFF19_07665): preprotein translocase subunit SecG [K03075]
* secY (AAFF19_21710): preprotein translocase subunit SecY [K03076]
* tatA (AAFF19_05845): sec-independent protein translocase protein TatA [K03116]
* yajC (AAFF19_00275): preprotein translocase subunit YajC [K03210]
